merlinH99 (sysyboom/iCNG99): Biosynthesis of cofactors
Organism: an organism or community that the file does not name
11 reactions and 10 genes.

1. ATP + AMP => 2 ADP, EC 2.7.4.3
   ATP + AMP -> 2 ADP  (system)
   Genes: XP_012053871 or XP_012052902
   KEGG R00127

2. [Glycine cleavage system H]-N6-octanoyl-L-lysine + [Fe-S] cluster scaffold protein carrying a [4Fe-4S]2+ cluster + 2 S-Adenosyl-L-methionine + 2 Reduced [2Fe-2S] ferredoxin + 8 H+ <=> Dihydrolipoylprotein + [Fe-S] cluster scaffold protein + 2 Hydrogen sulfide + 4 Fe2+ + 2 L-Methionine + 2 5'-Deoxyadenosine + 2 Oxidized [2Fe-2S] ferredoxin, EC 2.8.1.8
   2 S-Adenosyl-L-methionine + 8 H+ + 2 Reduced [2Fe-2S] ferredoxin + [Glycine cleavage system H]-N6-octanoyl-L-lysine + [Fe-S] cluster scaffold protein carrying a [4Fe-4S]2+ cluster <-> 2 L-Methionine + 4 Fe2+ + 2 Hydrogen sulfide + 2 Oxidized [2Fe-2S] ferredoxin + [Fe-S] cluster scaffold protein + Dihydrolipoylprotein + 2 5'-Deoxyadenosine  (system)
   Genes: XP_012048775
   KEGG R12424

3. [Lipoyl-carrier protein E2]-N6-octanoyl-L-lysine + [Fe-S] cluster scaffold protein carrying a [4Fe-4S]2+ cluster + 2 S-Adenosyl-L-methionine + 2 Reduced [2Fe-2S] ferredoxin + 8 H+ <=> Enzyme N6-(dihydrolipoyl)lysine + [Fe-S] cluster scaffold protein + 2 Hydrogen sulfide + 4 Fe2+ + 2 L-Methionine + 2 5'-Deoxyadenosine + 2 Oxidized [2Fe-2S] ferredoxin, EC 2.8.1.8
   2 S-Adenosyl-L-methionine + 8 H+ + 2 Reduced [2Fe-2S] ferredoxin + [Lipoyl-carrier protein E2]-N6-octanoyl-L-lysine + [Fe-S] cluster scaffold protein carrying a [4Fe-4S]2+ cluster <-> 2 L-Methionine + 4 Fe2+ + 2 Hydrogen sulfide + 2 Oxidized [2Fe-2S] ferredoxin + Enzyme N6-(dihydrolipoyl)lysine + [Fe-S] cluster scaffold protein + 2 5'-Deoxyadenosine  (system)
   Genes: XP_012048775
   KEGG R12423

4. Orotidine 5'-phosphate => UMP + CO2, EC 4.1.1.23
   Orotidine 5'-phosphate -> UMP + CO2  (system)
   Genes: XP_012048623
   KEGG R00965

5. GTP + D-Mannose 1-phosphate <=> Diphosphate + GDP-mannose, EC 2.7.7.13
   GTP + D-Mannose 1-phosphate <-> GDP-mannose + Diphosphate  (system)
   Genes: XP_012051177
   KEGG R00885

6. Orotidine 5'-phosphate + Diphosphate <=> Orotate + 5-Phospho-alpha-D-ribose 1-diphosphate, EC 2.4.2.10
   Diphosphate + Orotidine 5'-phosphate <-> 5-Phospho-alpha-D-ribose 1-diphosphate + Orotate  (system)
   Genes: XP_012051090
   KEGG R01870

7. GTP + IMP + L-Aspartate => GDP + Orthophosphate + N6-(1,2-Dicarboxyethyl)-AMP, EC 6.3.4.4
   L-Aspartate + GTP + IMP -> GDP + Orthophosphate + N6-(1,2-Dicarboxyethyl)-AMP  (system)
   Genes: XP_012048181
   KEGG R01135

8. L-Kynurenine + Oxygen + NADPH + H+ => 3-Hydroxy-L-kynurenine + NADP+ + H2O, EC 1.14.13.9
   L-Kynurenine + H+ + NADPH + Oxygen -> H2O + 3-Hydroxy-L-kynurenine + NADP+  (system)
   Genes: XP_012048138
   KEGG R01960

9. 3-Hydroxy-L-kynurenine + H2O => 3-Hydroxyanthranilate + L-Alanine, EC 3.7.1.3
   H2O + 3-Hydroxy-L-kynurenine -> L-Alanine + 3-Hydroxyanthranilate  (system)
   Genes: XP_012047900
   KEGG R02668

10. 3-Hydroxyanthranilate + Oxygen => 2-Amino-3-carboxymuconate semialdehyde, EC 1.13.11.6
   3-Hydroxyanthranilate + Oxygen -> 2-Amino-3-carboxymuconate semialdehyde  (system)
   Genes: XP_012047663
   KEGG R02665

11. 2-Amino-3-oxo-4-phosphonooxybutyrate => 3-Amino-2-oxopropyl phosphate + CO2, EC 1.1.1.262
   2-Amino-3-oxo-4-phosphonooxybutyrate -> 3-Amino-2-oxopropyl phosphate + CO2  (system)
   KEGG R07406